2014_08_21_two_models (marichards/methanococcus): Propanoate metabolism
Organism: an organism or community that the file does not name
4 reactions and 1 gene.
The model file names no subsystems; reactions are grouped by the subsystem or pathway that their identifiers have in BiGG, VMH, KEGG or MetaCyc, so a group may be only a fragment of its pathway.

- CoA + Propionyladenylate → AMP + Propionyl-CoA in the cytosol. Propinol adenylate:CoA ligase (AMP-forming) (EC 6.2.1.1, 6.2.1.17), encoded by mmp0148.
- CoA + ATP + Propionate ⇌ Phosphate + ADP + Propionyl-CoA in the cytosol. Propanoate:CoA ligase (ADP-forming) (EC 6.2.1.13), encoded by mmp0148.
- PPi + Propionyladenylate → H + ATP + Propionate in the cytosol. Propanoate:CoA ligase (AMP-forming) (EC 6.2.1.1, 6.2.1.17), encoded by mmp0148.
- Acetyl-CoA + Oxaloacetate → Pyruvate + Malonyl-CoA in the cytosol. Malonyl-CoA:pyruvate carboxyltransferase (EC 2.1.3.1), no gene assigned.